m.smithii (franciscozorrilla/Chalmers-iGEM2018): genome-scale metabolic model of an organism or community that the file does not name
File iMsi385.xml in the GitHub repository franciscozorrilla/Chalmers-iGEM2018.

The model has 525 reactions, 984 metabolites and 0 genes. Metabolites by compartment: c_msi 564, c_bth 385, e 35.
The model file names no subsystems; reactions are grouped by the subsystem or pathway that their identifiers have in BiGG, VMH, KEGG or MetaCyc, so a group may be only a fragment of its pathway.

Subsystems (reactions, genes):
- Reactions with no subsystem: 382, 0
- Transport: 35, 0
- Tetrahydramethanopterin Biosynthesis: 12, 0
- Exchange reaction: 11, 0
- Glycolysis / Gluconeogenesis: 10, 0
- Transport Reaction: 10, 0
- Purine metabolism: 7, 0
- Citrate cycle (TCA cycle): 6, 0
- Valine, leucine and isoleucine biosynthesis: 6, 0
- Pyruvate metabolism: 4, 0
- Alanine, aspartate and glutamate metabolism: 4, 0
- Tyrosine, Tryptophan, and Phenylalanine Metabolism: 4, 0
- One carbon pool by folate: 4, 0
- Glycine, serine and threonine metabolism: 4, 0
- Pentose phosphate pathway: 4, 0
- Methane metabolism: 3, 0
- Arginine and proline metabolism: 2, 0
- Metabolic pathways: 2, 0
- Lysine biosynthesis: 2, 0
- Histidine metabolism: 2, 0
- Cofactor and Prosthetic Group Biosynthesis: 2, 0
- Folate Metabolism: 2, 0
- Propanoate metabolism: 1, 0
- Cysteine and methionine metabolism: 1, 0
- Phenylalanine, tyrosine and tryptophan biosynthesis: 1, 0
- Pyrimidine metabolism: 1, 0
- Biomass: 1, 0
- Nucleotide Salvage Pathway: 1, 0
- Nicotinate and nicotinamide metabolism: 1, 0

Biomass reaction Biomass_msi: 0.5621 L-Alanine + 0.3237 L-Arginine + 0.2638 L-Asparagine + 0.2638 L-Aspartate + 50.2 ATP + 0.1379 CTP + 0.1002 L-Cysteine + 0.0331 dATP + 0.0215 dCTP + 0.0215 dGTP + 0.0331 dTTP + 0.288 L-Glutamine + 0.288 L-Glutamate + 0.6704 Glycine + 0.2222 GTP + 50.2 H2O + 0.25 L-Histidine + 0.3179 L-Isoleucine + 0.493 L-Leucine + 0.3755 L-Lysine + 0.1682 L-Methionine + 0.2027 L-Phenylalanine + 0.2419 L-Proline + 0.2361 L-Serine + 0.2776 L-Threonine + 0.0622 L-Tryptophan + 0.1509 L-Tyrosine + 0.1489 UTP + 0.4631 L-Valine + 0.0154 Glycogen => 50.2 ADP + 50.2 Phosphate + Biomass_msi